A KEGG organism pathway
Organism: Helicobacter pylori PeCan18 (Prokaryotes > Bacteria > Campylobacterota > Helicobacter)
The steps and any description are KEGG's general ones. This genome's genes are matched to them by orthology.

## Reaction sequence 1
1) L-Aspartate => 4-Phospho-L-aspartate. ATP + L-Aspartate <=> ADP + 4-Phospho-L-aspartate (R00480, EC 2.7.2.4). Catalysed by aspartate kinase: HPPC18_06115.
2) 4-Phospho-L-aspartate => L-Aspartate 4-semialdehyde. L-Aspartate 4-semialdehyde + Orthophosphate + NADP+ <=> 4-Phospho-L-aspartate + NADPH + H+ (R02291, EC 1.2.1.11). Catalysed by aspartate-semialdehyde dehydrogenase: HPPC18_05925.
3) L-Aspartate 4-semialdehyde <=> L-Homoserine. L-Homoserine + NAD+ <=> L-Aspartate 4-semialdehyde + NADH + H+ (R01773, EC 1.1.1.3). Catalysed by homoserine dehydrogenase: HPPC18_04060. Alternatively: L-Homoserine + NADP+ <=> L-Aspartate 4-semialdehyde + NADPH + H+ (R01775, EC 1.1.1.3). Catalysed by homoserine dehydrogenase: HPPC18_04060.
4) L-Homoserine => O-Phospho-L-homoserine. ATP + L-Homoserine <=> ADP + O-Phospho-L-homoserine (R01771, EC 2.7.1.39). Catalysed by homoserine kinase: HPPC18_01980.
5) O-Phospho-L-homoserine => L-Threonine. O-Phospho-L-homoserine + H2O <=> L-Threonine + Orthophosphate (R01466, EC 4.2.3.1). Catalysed by threonine synthase: HPPC18_00510.

## Reaction sequence 2 (genes listed for only part of it)
1) 3-Phospho-D-glycerate <=> 3-Phosphonooxypyruvate. 3-Phospho-D-glycerate + NAD+ <=> 3-Phosphonooxypyruvate + NADH + H+ (R01513, EC 1.1.1.95). Catalysed by D-3-phosphoglycerate dehydrogenase / 2-oxoglutarate reductase: HPPC18_05220.
2) 3-Phosphonooxypyruvate <=> O-Phospho-L-serine. Reaction R04173. No gene is listed for this step.
3) O-Phospho-L-serine => L-Serine. O-Phospho-L-serine + H2O <=> L-Serine + Orthophosphate (R00582, EC 3.1.3.3). Catalysed by phosphoserine phosphatase: HPPC18_03155.

## Further reactions
  Glycine <=> L-Serine. 5,10-Methylenetetrahydrofolate + Glycine + H2O <=> Tetrahydrofolate + L-Serine (R00945, EC 2.1.2.1). Catalysed by glycine hydroxymethyltransferase: HPPC18_00915.
  L-Serine => Pyruvate. L-Serine <=> Pyruvate + Ammonia (R00220, EC 4.3.1.17). Catalysed by L-serine dehydratase: HPPC18_00665.
  L-Allothreonine => L-2-Amino-3-oxobutanoic acid. L-Allothreonine + NADP+ <=> L-2-Amino-3-oxobutanoic acid + NADPH + H+ (R10851, EC 1.1.1.381). Catalysed by 3-hydroxy acid dehydrogenase / malonic semialdehyde reductase: HPPC18_05435.
  L-Serine => Phosphatidylserine. CDP-diacylglycerol + L-Serine <=> CMP + Phosphatidylserine (R01800, EC 2.7.8.8). Catalysed by CDP-diacylglycerol---serine O-phosphatidyltransferase: HPPC18_01875.
  L-Serine => L-Tryptophan. L-Serine + Indoleglycerol phosphate <=> L-Tryptophan + D-Glyceraldehyde 3-phosphate + H2O (R02722, EC 4.2.1.20). Catalysed by tryptophan synthase alpha chain: trpA (HPPC18_06390); tryptophan synthase beta chain: HPPC18_06395.
  2-Phospho-D-glycerate <=> 3-Phospho-D-glycerate (R01518, EC 5.4.2.12). Catalysed by 2,3-bisphosphoglycerate-independent phosphoglycerate mutase: HPPC18_04790.

This pathway is Glycine, serine and threonine metabolism - Helicobacter pylori PeCan18.
KEGG pathway hca00260
Class: Metabolism > Amino acid metabolism

Serine is derived from 3-phospho-D-glycerate, an intermediate of glycolysis, and glycine is derived from serine. Threonine is an essential amino acid, which animals cannot synthesize. In bacteria and plants, threonine is derived from aspartate.

## Modules complete in this genome
  Threonine biosynthesis, aspartate => homoserine => threonine (M00018)
